Butanoate metabolism in Salmonella enterica subsp enterica serovar Enteritidis str 8b 1
Subsystem of AGORA2 Salmonella enterica subsp enterica serovar Enteritidis str 8b 1, a genome-scale metabolic model of Salmonella enterica subsp enterica serovar Enteritidis str 8b 1, version 2.01. It holds 11 reactions and 11 genes.

1. (S)-3-Hydroxybutanoyl-coa[c] 3-epimerase, EC 5.1.2.3
   (S)-3-hydroxybutanoyl-CoA(4-) <=> (R)-3-hydroxybutanoyl-CoA(4-)  (cytosol)
   Genes: (SEEE8B1_RS24960 or SEEE8B1_RS33130) or (SEEE8B1_RS24960 or SEEE8B1_RS33130)

2. (R)-3-Hydroxybutanoate:NAD+ oxidoreductase, EC 1.1.1.30
   (R)-3-hydroxybutyrate + NAD+ <=> Acetoacetate + H+ + NADH  (cytosol)
   Genes: SEEE8B1_RS34885

3. Acetoacetate hydro-lyase
   Acetoacetate <=> 3-Butynoate + H2O  (cytosol)
   Genes: WP_000157764.1

4. Acetyl-CoA:acetoacetyl-CoA transferase, reversible, EC 2.8.3.8
   Acetoacetyl-CoA + Acetate <=> Acetoacetate + Acetyl-CoA  (cytosol)
   Genes: SEEE8B1_RS44550 and SEEE8B1_RS44550

5. acetyl-CoA: 4-hydroxybutanoate CoA transferase, EC 2.8.3.-
   4-Hydroxybutanoate + Acetyl-CoA <=> 4-Hydroxybutyryl-CoA + Acetate  (cytosol)
   Genes: SEEE8B1_RS35915

6. Acetyl-CoA:butyrate-CoA transferase, reversible, EC 2.8.3.8
   Acetate + Butanoyl-CoA <=> Acetyl-CoA + Butyrate  (cytosol)
   Genes: SEEE8B1_RS44550 and SEEE8B1_RS44550

7. Glutaconyl-1-CoA carboxy-lyase
   Glutaconoyl-CoA <=> crotonoyl-CoA(4-) + CO2  (cytosol)
   Genes: WP_001180860.1

8. acyl-CoA dehydrogenase (butanoyl-CoA), EC 1.3.8.1
   crotonoyl-CoA(4-) + H+ + NADH <=> Butanoyl-CoA + NAD+  (cytosol)
   Genes: SEEE8B1_RS30180

9. glutaryl-CoA dehydrogenase, EC 1.3.8.6
   FAD + glutaryl-CoA(5-) + H+ => crotonoyl-CoA(4-) + CO2 + FADH2  (cytosol)

10. Hydroxymethylglutaryl-CoA lyase, EC 4.1.3.4
   Hydroxymethylglutaryl-CoA => Acetoacetate + Acetyl-CoA  (cytosol)
   Genes: SEEE8B1_RS35925

11. succinate-semialdehyde dehydrogenase (NAD), reversible, EC 1.2.1.16, 1.2.1.24
   H2O + NAD+ + Succinic semialdehyde <=> 2 H+ + NADH + Succinate  (cytosol)
   Genes: SEEE8B1_RS43725 or SEEE8B1_RS26760